# Sphingolipid metabolism - Bacillus sp. N1-1
KEGG pathway bacn00600
Organism: Bacillus sp. N1-1 (Prokaryotes > Bacteria > Bacilli > Bacillus)
Genes are placed on KEGG's reference pathway by orthology. The organism may not use every step.
Only part of this genome's gene assignments is listed here.
Class: Metabolism > Lipid metabolism

Reactions:
  Glucosylceramide => N-Acylsphingosine. Glucosylceramide + H2O <=> D-Glucose + N-Acylsphingosine (R01498, EC 3.2.1.45). Catalysed by glucosylceramidase: GNK04_02055.
  D-Glucosylsphingosine => Sphingosine. D-Glucosylsphingosine + H2O <=> D-Glucose + Sphingosine (R13178, EC 3.2.1.45). Catalysed by glucosylceramidase: GNK04_02055.
